Carbon metabolism - Brevibacterium luteolum
KEGG pathway blut01200
Organism: Brevibacterium luteolum (Prokaryotes > Bacteria > Actinomycetota > Brevibacterium)
Projected from a reference pathway through KEGG orthologs, so not all of it need apply to this organism.
Class: Pathway map

Glycolysis (Embden-Meyerhof pathway), glucose => pyruvate (module M00001, complete in this genome):
(1) alpha-D-Glucose => alpha-D-Glucose 6-phosphate. Polyphosphate + alpha-D-Glucose <=> Polyphosphate + alpha-D-Glucose 6-phosphate (R02189, EC 2.7.1.63). Catalysed by polyphosphate glucokinase: EW640_03800.
(2) alpha-D-Glucose 6-phosphate <=> D-Fructose 6-phosphate (R13199, EC 5.3.1.9). Catalysed by glucose-6-phosphate isomerase: EW640_03110.
(3) D-Fructose 6-phosphate => D-Fructose 1,6-bisphosphate. ATP + D-Fructose 6-phosphate <=> ADP + D-Fructose 1,6-bisphosphate (R00756, EC 2.7.1.11). Catalysed by ATP-dependent phosphofructokinase / diphosphate-dependent phosphofructokinase: EW640_14335.
(4) D-Fructose 1,6-bisphosphate <=> Glycerone phosphate + D-Glyceraldehyde 3-phosphate (R01068, EC 4.1.2.13). Catalysed by fructose-bisphosphate aldolase, class II: fbaA (EW640_08900).
(5) Glycerone phosphate <=> D-Glyceraldehyde 3-phosphate. D-Glyceraldehyde 3-phosphate <=> Glycerone phosphate (R01015, EC 5.3.1.1). Catalysed by triosephosphate isomerase (TIM): EW640_03100.
(6) D-Glyceraldehyde 3-phosphate <=> 3-Phospho-D-glyceroyl phosphate. D-Glyceraldehyde 3-phosphate + Orthophosphate + NAD+ <=> 3-Phospho-D-glyceroyl phosphate + NADH + H+ (R01061, EC 1.2.1.12). Catalysed by glyceraldehyde 3-phosphate dehydrogenase (phosphorylating): EW640_02340, gap (EW640_03090).
(7) 3-Phospho-D-glyceroyl phosphate <=> 3-Phospho-D-glycerate. ATP + 3-Phospho-D-glycerate <=> ADP + 3-Phospho-D-glyceroyl phosphate (R01512, EC 2.7.2.3). Catalysed by phosphoglycerate kinase: EW640_03095.
(8) 3-Phospho-D-glycerate <=> 2-Phospho-D-glycerate. 2-Phospho-D-glycerate <=> 3-Phospho-D-glycerate (R01518, EC 5.4.2.11). Catalysed by 2,3-bisphosphoglycerate-dependent phosphoglycerate mutase: EW640_08100; 2,3-bisphosphoglycerate-dependent phosphoglycerate mutase: EW640_12440.
(9) 2-Phospho-D-glycerate <=> Phosphoenolpyruvate. 2-Phospho-D-glycerate <=> Phosphoenolpyruvate + H2O (R00658, EC 4.2.1.11). Catalysed by enolase 1/2/3: EW640_06270.
(10) Phosphoenolpyruvate => Pyruvate. ATP + Pyruvate <=> ADP + Phosphoenolpyruvate (R00200, EC 2.7.1.40). Catalysed by pyruvate kinase: pyk (EW640_02860).

Citrate cycle (TCA cycle, Krebs cycle) (module M00009, complete in this genome):
(1) Acetyl-CoA + Oxaloacetate <=> Citrate. Citrate + CoA <=> Acetyl-CoA + H2O + Oxaloacetate (R00351, EC 2.3.3.1, 2.3.3.5). Catalysed by citrate synthase: EW640_05105; 2-methylcitrate synthase: EW640_13920.
(2) Citrate => Isocitrate. Citrate <=> cis-Aconitate + H2O (R01325, EC 4.2.1.3). Catalysed by aconitate hydratase A / 2-methylisocitrate dehydratase: acnA (EW640_02145). Then: Isocitrate <=> cis-Aconitate + H2O (R01900, EC 4.2.1.3). Catalysed by aconitate hydratase A / 2-methylisocitrate dehydratase: acnA. Alternatively: Citrate <=> Isocitrate (R01324, EC 4.2.1.3). Catalysed by aconitate hydratase A / 2-methylisocitrate dehydratase: acnA.
(3) Isocitrate => 2-Oxoglutarate. Isocitrate + NADP+ <=> Oxalosuccinate + NADPH + H+ (R01899, EC 1.1.1.42). Catalysed by isocitrate dehydrogenase: EW640_05235. Then: Oxalosuccinate <=> 2-Oxoglutarate + CO2 (R00268, EC 1.1.1.42). Catalysed by isocitrate dehydrogenase: EW640_05235. Alternatively: Isocitrate + NADP+ <=> 2-Oxoglutarate + CO2 + NADPH + H+ (R00267, EC 1.1.1.42). Catalysed by isocitrate dehydrogenase: EW640_05235.
(4) 2-Oxoglutarate + Enzyme N6-(lipoyl)lysine => [Dihydrolipoyllysine-residue succinyltransferase] S-succinyldihydrolipoyllysine. 2-Oxoglutarate + Thiamin diphosphate <=> 3-Carboxy-1-hydroxypropyl-ThPP + CO2 (R00621, EC 1.2.4.2). Catalysed by multifunctional 2-oxoglutarate metabolism enzyme: EW640_04895. Then: 3-Carboxy-1-hydroxypropyl-ThPP + Enzyme N6-(lipoyl)lysine <=> [Dihydrolipoyllysine-residue succinyltransferase] S-succinyldihydrolipoyllysine + Thiamin diphosphate (R03316, EC 1.2.4.2). Catalysed by multifunctional 2-oxoglutarate metabolism enzyme: EW640_04895. Alternatively: 2-Oxoglutarate + Enzyme N6-(lipoyl)lysine <=> [Dihydrolipoyllysine-residue succinyltransferase] S-succinyldihydrolipoyllysine + CO2 (R01700, EC 1.2.4.2). Catalysed by multifunctional 2-oxoglutarate metabolism enzyme: EW640_04895.
(5) [Dihydrolipoyllysine-residue succinyltransferase] S-succinyldihydrolipoyllysine => Succinyl-CoA + Enzyme N6-(dihydrolipoyl)lysine. Succinyl-CoA + Enzyme N6-(dihydrolipoyl)lysine <=> CoA + [Dihydrolipoyllysine-residue succinyltransferase] S-succinyldihydrolipoyllysine (R02570, EC 2.3.1.61). Catalysed by multifunctional 2-oxoglutarate metabolism enzyme: EW640_04895.
(6) Enzyme N6-(dihydrolipoyl)lysine => Enzyme N6-(lipoyl)lysine. Enzyme N6-(dihydrolipoyl)lysine + NAD+ <=> Enzyme N6-(lipoyl)lysine + NADH + H+ (R07618, EC 1.8.1.4). Catalysed by dihydrolipoyl dehydrogenase: lpdA (EW640_03730).
(7) Succinyl-CoA <=> Succinate. ATP + Succinate + CoA <=> ADP + Orthophosphate + Succinyl-CoA (R00405, EC 6.2.1.5). Catalysed by succinyl-CoA synthetase alpha subunit: sucD (EW640_00110); succinyl-CoA synthetase beta subunit: EW640_00105. Alternatively: Succinyl-CoA + Acetate <=> Acetyl-CoA + Succinate (R10343, EC 2.8.3.18). Catalysed by succinyl-CoA:acetate CoA-transferase: EW640_12425.
(8) Succinate <=> Fumarate. Quinone + Succinate <=> Hydroquinone + Fumarate (R02164, EC 1.3.5.1). Catalysed by succinate dehydrogenase flavoprotein subunit: EW640_00050; succinate dehydrogenase iron-sulfur subunit: EW640_00045; succinate dehydrogenase cytochrome b subunit: sdhC (EW640_00060); succinate dehydrogenase membrane anchor subunit: EW640_00055.
(9) Fumarate <=> (S)-Malate. (S)-Malate <=> Fumarate + H2O (R01082, EC 4.2.1.2). Catalysed by fumarate hydratase, class II: EW640_05640.
(10) (S)-Malate => Oxaloacetate. (S)-Malate + NAD+ <=> Oxaloacetate + NADH + H+ (R00342, EC 1.1.1.37). Catalysed by malate dehydrogenase: EW640_02210. Alternatively: (S)-Malate + Quinone <=> Oxaloacetate + Hydroquinone (R00361, EC 1.1.5.4). Catalysed by malate dehydrogenase (quinone): EW640_12985.

Methylcitrate cycle (module M00982, complete in this genome):
(1) Oxaloacetate + Propanoyl-CoA <=> 2-Methylcitrate. 2-Methylcitrate + CoA <=> Propanoyl-CoA + Oxaloacetate + H2O (R00931, EC 2.3.3.5). Catalysed by 2-methylcitrate synthase: EW640_13920.
(2) 2-Methylcitrate => 2-Methyl-trans-aconitate. Reaction R11263. No gene is listed for this step.
(3) 2-Methyl-trans-aconitate => (Z)-But-2-ene-1,2,3-tricarboxylate. Reaction R11264. No gene is listed for this step.
* Alternative to steps 2-3: 2-Methylcitrate => (Z)-But-2-ene-1,2,3-tricarboxylate. 2-Methylcitrate <=> (Z)-But-2-ene-1,2,3-tricarboxylate + H2O (R04424, EC 4.2.1.79). Catalysed by 2-methylcitrate dehydratase: EW640_13910.
(4) (Z)-But-2-ene-1,2,3-tricarboxylate <=> (2S,3R)-3-Hydroxybutane-1,2,3-tricarboxylate. (2S,3R)-3-Hydroxybutane-1,2,3-tricarboxylate <=> (Z)-But-2-ene-1,2,3-tricarboxylate + H2O (R04425, EC 4.2.1.99). Catalysed by aconitate hydratase A / 2-methylisocitrate dehydratase: acnA.
(5) (2S,3R)-3-Hydroxybutane-1,2,3-tricarboxylate <=> Succinate. (2S,3R)-3-Hydroxybutane-1,2,3-tricarboxylate <=> Pyruvate + Succinate (R00409, EC 4.1.3.30). Catalysed by isocitrate/methylisocitrate lyase: aceA (EW640_12170); methylisocitrate lyase: prpB (EW640_13915).
(6) Succinate <=> Fumarate. Reaction R02164 (EW640_00050, EW640_00045, sdhC, EW640_00055), as in step 8 of module M00009.
(7) Fumarate <=> (S)-Malate. Reaction R01082 (EW640_05640), as in step 9 of module M00009.
(8) (S)-Malate => Oxaloacetate. Reaction R00342 (EW640_02210), as in step 10 of module M00009. Alternatively: Reaction R00361 (EW640_12985), as in step 10 of module M00009.

Pentose phosphate pathway, non-oxidative phase, fructose-6P => ribose-5P (module M00007, complete in this genome):
(1) D-Fructose 6-phosphate + D-Glyceraldehyde 3-phosphate <=> D-Erythrose 4-phosphate + D-Xylulose 5-phosphate (R01067, EC 2.2.1.1). Catalysed by transketolase: EW640_03120.
(2) D-Erythrose 4-phosphate + D-Fructose 6-phosphate <=> Sedoheptulose 7-phosphate + D-Glyceraldehyde 3-phosphate. Sedoheptulose 7-phosphate + D-Glyceraldehyde 3-phosphate <=> D-Erythrose 4-phosphate + D-Fructose 6-phosphate (R08575, EC 2.2.1.2). Catalysed by transaldolase: tal (EW640_03115).
(3) Sedoheptulose 7-phosphate + D-Glyceraldehyde 3-phosphate <=> D-Ribose 5-phosphate + D-Xylulose 5-phosphate (R01641, EC 2.2.1.1). Catalysed by transketolase: EW640_03120.
(4) D-Xylulose 5-phosphate <=> D-Ribulose 5-phosphate. D-Ribulose 5-phosphate <=> D-Xylulose 5-phosphate (R01529, EC 5.1.3.1). Catalysed by ribulose-phosphate 3-epimerase: rpe (EW640_02760).
(5) D-Ribulose 5-phosphate <=> D-Ribose 5-phosphate. D-Ribose 5-phosphate <=> D-Ribulose 5-phosphate (R01056, EC 5.3.1.6). Catalysed by ribose 5-phosphate isomerase B: EW640_04605.

Glyoxylate cycle (module M00012, complete in this genome):
(1) Acetyl-CoA + Oxaloacetate <=> Citrate. Reaction R00351 (EW640_05105, EW640_13920), as in step 1 of module M00009.
(2) Citrate => cis-Aconitate. Reaction R01325 (acnA), as in step 2 of module M00009.
(3) cis-Aconitate => Isocitrate. Reaction R01900 (acnA), as in step 2 of module M00009.
(4) Isocitrate => Glyoxylate. Isocitrate <=> Succinate + Glyoxylate (R00479, EC 4.1.3.1). Catalysed by isocitrate/methylisocitrate lyase: aceA.
(5) Acetyl-CoA + Glyoxylate <=> (S)-Malate. (S)-Malate + CoA <=> Acetyl-CoA + H2O + Glyoxylate (R00472, EC 2.3.3.9). Catalysed by malate synthase: EW640_08970, aceB (EW640_12175).
(6) (S)-Malate <=> Oxaloacetate. Reaction R00342 (EW640_02210), as in step 10 of module M00009.

Glycine cleavage system (module M00621, complete in this genome):
(1) Glycine + Lipoylprotein <=> [Protein]-S8-aminomethyldihydrolipoyllysine + CO2 (R03425, EC 1.4.4.2). Catalysed by glycine cleavage system P protein (glycine dehydrogenase): gcvP (EW640_12250).
(2) [Protein]-S8-aminomethyldihydrolipoyllysine + Tetrahydrofolate <=> Dihydrolipoylprotein + 5,10-Methylenetetrahydrofolate + Ammonia (R04125, EC 2.1.2.10). Catalysed by glycine cleavage system T protein (aminomethyltransferase): gcvT (EW640_12255).
(3) Dihydrolipoylprotein => Lipoylprotein. Dihydrolipoylprotein + NAD+ <=> Lipoylprotein + NADH + H+ (R03815, EC 1.8.1.4). Catalysed by dihydrolipoyl dehydrogenase: lpdA.
(4) From the substrate of step 2: Glycine + Tetrahydrofolate => Ammonia + 5,10-Methylenetetrahydrofolate. Glycine + Tetrahydrofolate + NAD+ <=> 5,10-Methylenetetrahydrofolate + Ammonia + CO2 + NADH + H+ (R01221, EC 1.4.1.27). Catalysed by glycine cleavage system P protein (glycine dehydrogenase): gcvP; dihydrolipoyl dehydrogenase: lpdA; glycine cleavage system T protein (aminomethyltransferase): gcvT; glycine cleavage system H protein: gcvH (EW640_01845), gcvH (EW640_12260).

Serine biosynthesis, glycerate-3P => serine (module M00020, complete in this genome):
(1) 3-Phospho-D-glycerate => 3-Phosphonooxypyruvate. 3-Phospho-D-glycerate + NAD+ <=> 3-Phosphonooxypyruvate + NADH + H+ (R01513, EC 1.1.1.95). Catalysed by D-3-phosphoglycerate dehydrogenase / 2-oxoglutarate reductase: EW640_00435.
(2) 3-Phosphonooxypyruvate => O-Phospho-L-serine. O-Phospho-L-serine + 2-Oxoglutarate <=> 3-Phosphonooxypyruvate + L-Glutamate (R04173, EC 2.6.1.52). Catalysed by phosphoserine aminotransferase: EW640_07725.
(3) O-Phospho-L-serine => L-Serine. O-Phospho-L-serine + H2O <=> L-Serine + Orthophosphate (R00582, EC 3.1.3.3). Catalysed by phosphoserine phosphatase: serB (EW640_03235).

Cysteine biosynthesis, serine => cysteine (module M00021, complete in this genome):
(1) L-Serine => O-Acetyl-L-serine. L-Serine + Acetyl-CoA <=> O-Acetyl-L-serine + CoA (R00586, EC 2.3.1.30). Catalysed by serine O-acetyltransferase: cysE (EW640_00345).
(2) O-Acetyl-L-serine + Hydrogen sulfide => L-Cysteine. O-Acetyl-L-serine + Hydrogen sulfide <=> L-Cysteine + Acetate (R00897, EC 2.5.1.47). Catalysed by cysteine synthase: cysK (EW640_00340).

Reductive pentose phosphate cycle (Calvin cycle) (module M00165, partly present):
(1) CO2 + D-Ribulose 1,5-bisphosphate => 3-Phospho-D-glycerate. Reaction R00024. No gene is listed for this step.
(2) 3-Phospho-D-glycerate <=> 3-Phospho-D-glyceroyl phosphate. Reaction R01512 (EW640_03095), as in step 7 of module M00001.
(3) 3-Phospho-D-glyceroyl phosphate <=> D-Glyceraldehyde 3-phosphate. Reaction R01061 (EW640_02340, gap), as in step 6 of module M00001.
(4) D-Glyceraldehyde 3-phosphate <=> Glycerone phosphate. Reaction R01015 (EW640_03100), as in step 5 of module M00001.
(5) D-Glyceraldehyde 3-phosphate + Glycerone phosphate <=> D-Fructose 1,6-bisphosphate. Reaction R01068 (fbaA), as in step 4 of module M00001.
(6) D-Fructose 1,6-bisphosphate => D-Fructose 6-phosphate. D-Fructose 1,6-bisphosphate + H2O <=> D-Fructose 6-phosphate + Orthophosphate (R00762, EC 3.1.3.11). Catalysed by fructose-1,6-bisphosphatase II: glpX (EW640_05630).
(7) D-Fructose 6-phosphate + D-Glyceraldehyde 3-phosphate <=> D-Erythrose 4-phosphate + D-Xylulose 5-phosphate. Reaction R01067 (EW640_03120), as in step 1 of module M00007.
(8) D-Erythrose 4-phosphate + Glycerone phosphate => Sedoheptulose 1,7-bisphosphate. Sedoheptulose 1,7-bisphosphate <=> Glycerone phosphate + D-Erythrose 4-phosphate (R01829, EC 4.1.2.13). Catalysed by fructose-bisphosphate aldolase, class II: fbaA.
(9) From the product of step 7: D-Erythrose 4-phosphate + D-Fructose 6-phosphate <=> Sedoheptulose 7-phosphate + D-Glyceraldehyde 3-phosphate. Reaction R08575 (tal), as in step 2 of module M00007.
(10) From the product of step 8: Sedoheptulose 1,7-bisphosphate => Sedoheptulose 7-phosphate. Reaction R01845. No gene is listed for this step.
(11) Sedoheptulose 7-phosphate + D-Glyceraldehyde 3-phosphate <=> D-Ribose 5-phosphate + D-Xylulose 5-phosphate. Reaction R01641 (EW640_03120), as in step 3 of module M00007.
(12) D-Ribose 5-phosphate <=> D-Ribulose 5-phosphate. Reaction R01056 (EW640_04605), as in step 5 of module M00007.
(13) From the product of step 11: D-Xylulose 5-phosphate <=> D-Ribulose 5-phosphate. Reaction R01529 (rpe), as in step 4 of module M00007.
(14) D-Ribulose 5-phosphate => D-Ribulose 1,5-bisphosphate. Reaction R01523. No gene is listed for this step.

Further reactions:
* Acetyl-CoA => Malonyl-CoA. ATP + Acetyl-CoA + HCO3- <=> ADP + Orthophosphate + Malonyl-CoA (R00742, EC 6.4.1.2). Catalysed by acetyl-CoA/propionyl-CoA/long-chain acyl-CoA carboxylase, biotin carboxylase, biotin carboxyl carrier protein: EW640_05710, EW640_08455.
* Propanoyl-CoA => (S)-Methylmalonyl-CoA. ATP + Propanoyl-CoA + HCO3- <=> ADP + Orthophosphate + (S)-Methylmalonyl-CoA (R01859, EC 6.4.1.3). Catalysed by acetyl-CoA/propionyl-CoA/long-chain acyl-CoA carboxylase, biotin carboxylase, biotin carboxyl carrier protein: EW640_05710, EW640_08455; propionyl-CoA/long-chain acyl-CoA carboxylase carboxyl transferase subunit: EW640_06020.
* 3-Methylfumaryl-CoA => (3S)-Citramalyl-CoA. 3-Methylfumaryl-CoA + H2O <=> (3S)-Citramalyl-CoA (R09282, EC 4.2.1.153). Catalysed by 3-methylfumaryl-CoA hydratase: EW640_12870.
* Acetoacetyl-CoA <=> Acetyl-CoA. 2 Acetyl-CoA <=> CoA + Acetoacetyl-CoA (R00238, EC 2.3.1.16, 2.3.1.9). Catalysed by acetyl-CoA C-acetyltransferase: EW640_01640, EW640_03325, EW640_04680, EW640_09160.
* Pyruvate => Oxaloacetate. ATP + Pyruvate + HCO3- <=> ADP + Orthophosphate + Oxaloacetate (R00344, EC 6.4.1.1). Catalysed by pyruvate carboxylase: EW640_03610.
* Hydrogen peroxide => Oxygen. 2 Hydrogen peroxide <=> Oxygen + 2 H2O (R00009, EC 1.11.1.6). Catalysed by catalase: EW640_01240.
* Glycine => L-Serine. 5,10-Methylenetetrahydrofolate + Glycine + H2O <=> Tetrahydrofolate + L-Serine (R00945, EC 2.1.2.1). Catalysed by glycine hydroxymethyltransferase: EW640_01740, EW640_14580.
* (S)-Malate <=> Pyruvate. (S)-Malate + NAD+ <=> Pyruvate + CO2 + NADH + H+ (R00214, EC 1.1.1.38). Catalysed by malate dehydrogenase (oxaloacetate-decarboxylating): EW640_09265.
* Acetyl phosphate <=> Acetyl-CoA. Acetyl-CoA + Orthophosphate <=> CoA + Acetyl phosphate (R00230, EC 2.3.1.8). Catalysed by phosphate acetyltransferase: EW640_09210.
* Acetate => Acetyl-CoA. ATP + Acetate + CoA <=> AMP + Diphosphate + Acetyl-CoA (R00235, EC 6.2.1.1). Catalysed by acetyl-CoA synthetase: EW640_10340, acs (EW640_13415).
* Formate + Tetrahydrofolate => 10-Formyltetrahydrofolate. Tetrahydrofolate + Formate + ATP <=> ADP + Orthophosphate + 10-Formyltetrahydrofolate (R00943, EC 6.3.4.3). Catalysed by formate--tetrahydrofolate ligase: EW640_07350.
* 10-Formyltetrahydrofolate => 5,10-Methenyltetrahydrofolate. 5,10-Methenyltetrahydrofolate + H2O <=> 10-Formyltetrahydrofolate + H+ (R01655, EC 3.5.4.9). Catalysed by methylenetetrahydrofolate dehydrogenase (NADP+) / methenyltetrahydrofolate cyclohydrolase: EW640_14585.
* 5,10-Methenyltetrahydrofolate => 5,10-Methylenetetrahydrofolate. 5,10-Methylenetetrahydrofolate + NADP+ <=> 5,10-Methenyltetrahydrofolate + NADPH (R01220, EC 1.5.1.5). Catalysed by methylenetetrahydrofolate dehydrogenase (NADP+) / methenyltetrahydrofolate cyclohydrolase: EW640_14585.
* 5,10-Methylenetetrahydrofolate => 5-Methyltetrahydrofolate. 5-Methyltetrahydrofolate + NAD+ <=> 5,10-Methylenetetrahydrofolate + NADH + H+ (R07168, EC 1.5.1.54). Catalysed by methylenetetrahydrofolate reductase (NADH): EW640_10750.
* Propanoyl-CoA => Propenoyl-CoA. Propanoyl-CoA + Oxygen <=> Propenoyl-CoA + Hydrogen peroxide (R12356, EC 1.3.3.6). Catalysed by acyl-CoA oxidase: EW640_03315.
* 3-Oxopropanoate => Acetyl-CoA. 3-Oxopropanoate + CoA + NAD+ <=> Acetyl-CoA + CO2 + NADH + H+ (R00705, EC 1.2.1.18, 1.2.1.27). Catalysed by malonate-semialdehyde dehydrogenase (acetylating) / methylmalonate-semialdehyde dehydrogenase: EW640_11475.
* 3-Oxopropanoate => Acetyl-CoA. 3-Oxopropanoate + CoA + NADP+ <=> Acetyl-CoA + CO2 + NADPH + H+ (R00706, EC 1.2.1.18). Catalysed by malonate-semialdehyde dehydrogenase (acetylating) / methylmalonate-semialdehyde dehydrogenase: EW640_11475.
* D-Ribose 5-phosphate <=> 5-Phospho-alpha-D-ribose 1-diphosphate. ATP + D-Ribose 5-phosphate <=> AMP + 5-Phospho-alpha-D-ribose 1-diphosphate (R01049, EC 2.7.6.1). Catalysed by ribose-phosphate pyrophosphokinase: EW640_06305.
* Pyruvate => Acetyl-CoA. Pyruvate + CoA + NAD+ <=> Acetyl-CoA + CO2 + NADH + H+ (R00209, EC 1.2.1.104). Catalysed by pyruvate dehydrogenase E1 component: aceE (EW640_04080), EW640_10980; dihydrolipoyl dehydrogenase: lpdA; pyruvate dehydrogenase E2 component (dihydrolipoyllysine-residue acetyltransferase): sucB (EW640_03735).
* Butanoyl-CoA => Crotonoyl-CoA. Butanoyl-CoA + FAD <=> FADH2 + Crotonoyl-CoA (R01175, EC 1.3.3.6). Catalysed by acyl-CoA oxidase: EW640_03315.
* (S)-3-Hydroxybutanoyl-CoA <=> Acetoacetyl-CoA. (S)-3-Hydroxybutanoyl-CoA + NADP+ <=> Acetoacetyl-CoA + NADPH + H+ (R01976, EC 1.1.1.157). Catalysed by 3-hydroxybutyryl-CoA dehydrogenase: EW640_03600.
* 2-Oxoglutarate => Succinyl-CoA. 2-Oxoglutarate + CoA + NAD+ <=> Succinyl-CoA + CO2 + NADH + H+ (R08549, EC 1.2.1.105). Catalysed by dihydrolipoyl dehydrogenase: lpdA; multifunctional 2-oxoglutarate metabolism enzyme: EW640_04895.
* alpha-D-Glucose 6-phosphate <=> beta-D-Fructose 6-phosphate (R02740, EC 5.3.1.9). Catalysed by glucose-6-phosphate isomerase: EW640_03110.
* L-Serine => Ammonia + Pyruvate. L-Serine <=> Pyruvate + Ammonia (R00220, EC 4.3.1.17, 4.3.1.19). Catalysed by L-serine dehydratase: EW640_12265; threonine dehydratase: EW640_07620, ilvA (EW640_12810).
* Ammonia => Carbamoyl phosphate. ATP + Ammonia + HCO3- <=> ADP + Carbamoyl phosphate + H2O (R00150, EC 2.7.2.2). Catalysed by carbamate kinase: EW640_00500.
* Formate => CO2. Formate + NAD+ <=> H+ + CO2 + NADH (R00519, EC 1.17.1.9). Catalysed by formate dehydrogenase major subunit: EW640_10995, EW640_11000; formate dehydrogenase iron-sulfur subunit: EW640_11005.
* Formaldehyde => Formate. Formaldehyde + NAD+ + H2O <=> Formate + NADH + H+ (R00604, EC 1.2.1.46). Catalysed by glutathione-independent formaldehyde dehydrogenase: EW640_06235.
* Formamide => Formate + Ammonia. Formamide + H2O <=> Formate + Ammonia (R00524, EC 3.5.1.49). Catalysed by formamidase: EW640_09500.

Modules complete in this genome:
* Serine biosynthesis, glycerate-3P => serine (M00020)
* Cysteine biosynthesis, serine => cysteine (M00021)
* Citrate cycle, first carbon oxidation, oxaloacetate => 2-oxoglutarate (M00010)
* Citrate cycle, second carbon oxidation, 2-oxoglutarate => oxaloacetate (M00011)
* Glyoxylate cycle (M00012)
* Glycolysis, core module involving three-carbon compounds (M00002)
* PRPP biosynthesis, ribose-5P => PRPP (M00005)
* Glycolysis (Embden-Meyerhof pathway), glucose => pyruvate (M00001)
* Pentose phosphate pathway, non-oxidative phase, fructose-6P => ribose-5P (M00007)
* Citrate cycle (TCA cycle, Krebs cycle) (M00009)
* Glycine cleavage system (M00621)
* Pyruvate oxidation, pyruvate => acetyl-CoA (M00307)
* Methylcitrate cycle (M00982)
